bin4_IDBA_re-assembly_contigs.fa_assembly.RAST.mdl (vicru93/Community-scale-metabolic-modelling-in-AD): Transport, extracellular
Organism: an organism or community that the file does not name
6 reactions.
The model file names no subsystems; reactions are grouped by the subsystem or pathway that their identifiers have in BiGG, VMH, KEGG or MetaCyc, so a group may be only a fragment of its pathway.

1. O2 transport via diffusion (rxn05468_c0)
   O2 [extracellular space] → O2 [cytosol]

2. Methanol diffusion (rxn10570_c0)
   Methanol [extracellular space] ⇌ Methanol [cytosol]

3. sulfite transport via diffusion (extracellular to periplasm) (rxn09260_c0)
   Sulfite [cytosol] ⇌ Sulfite [extracellular space]

4. nitrite transport in via proton symport, reversible (rxn05625_c0)
   H+ [extracellular space] + Nitrite [extracellular space] → H+ [cytosol] + Nitrite [cytosol]

5. Transport of succinate, extracellular (rxn05654_c0), EC 2.A.56.-.-
   Succinate [extracellular space] + H+ [extracellular space] → Succinate [cytosol] + H+ [cytosol]

6. Transport of a-ketoglutarate, extracellular (rxn05493_c0), EC 2.A.1.6.-
   2-Oxoglutarate [extracellular space] + H+ [extracellular space] → 2-Oxoglutarate [cytosol] + H+ [cytosol]